One subsystem of Path2Models BMID000000142064, a genome-scale metabolic model of Streptococcus salivarius (strain JIM8777): 17 reactions and 27 genes.
The model assigns no subsystems; reactions are grouped by the KEGG pathway of their KEGG reaction, so a group may be only a fragment of its pathway. Arrows are two-way because the pipeline did not curate directions.

- D-fructofuranose 1,6-bisphosphate(4-) <-> D-glyceraldehyde 3-phosphate + glycerone phosphate in the intracellular. D-fructose-1,6-bisphosphate D-glyceraldehyde-3-phosphate-lyase (glycerone-phosphate-forming) (EC 4.1.2.13), encoded by SALIVA_RS09565 [SALIVA_1958].
- H(+) + ADP + glycerone phosphate <-> ATP + glycerone in the intracellular. ATP:glycerone phosphotransferase (EC 2.7.1.29), encoded by dhaL [SALIVA_1417] or dhaK [SALIVA_1418].
- H(+) + D-fructofuranose 1,6-bisphosphate(4-) + ADP <-> ATP + beta-D-fructofuranose 6-phosphate(2-) in the intracellular. ATP:D-fructose-6-phosphate 1-phosphotransferase (EC 2.7.1.11), encoded by pfkA [SALIVA_0891].
- H2O + D-fructofuranose 1,6-bisphosphate(4-) <-> beta-D-fructofuranose 6-phosphate(2-) + phosphate in the intracellular. D-Fructose-1,6-bisphosphate 1-phosphohydrolase (EC 3.1.3.11), encoded by pfkA [SALIVA_0891].
- 2-oxoglutarate + O-phospho-L-serine <-> 3-phospho-hydroxypyruvate + L-glutamate in the intracellular. 3-Phosphoserine:2-oxoglutarate aminotransferase (EC 2.6.1.52), encoded by serC [SALIVA_1577].
- H(+) + NADH(2-) + 3-phospho-hydroxypyruvate <-> 3-phospho-D-glycerate + NAD(+) in the intracellular. 3-Phospho-D-glycerate:NAD+ 2-oxidoreductase (EC 1.1.1.95), encoded by SALIVA_RS07720 [SALIVA_1575].
- 3-phospho-D-glycerate <-> 2-phospho-D-glycerate in the intracellular. 2-Phospho-D-glycerate 2,3-phosphomutase (EC 5.4.2.1, 5.4.2.4), encoded by SALIVA_RS00650 [SALIVA_0128] or SALIVA_RS03655 [SALIVA_0746] or SALIVA_RS04310 [SALIVA_0883] or SALIVA_RS05130 [SALIVA_1050] or SALIVA_RS05135 [SALIVA_1051] or SALIVA_RS05140 [SALIVA_1052].
- H2O + phosphoenolpyruvate <-> 2-phospho-D-glycerate in the intracellular. 2-phospho-D-glycerate hydro-lyase (phosphoenolpyruvate-forming) (EC 4.2.1.11), encoded by eno [SALIVA_0645].
- H2O + O-phospho-L-serine <-> L-serine + phosphate in the intracellular. O-phospho-L-serine phosphohydrolase (EC 3.1.3.2, 3.1.3.26, 3.1.3.3, 3.1.3.8), encoded by serB [SALIVA_1566].
- (6R)-5,10-methylenetetrahydrofolate + H2O + glycine <-> L-serine + (6S)-5,6,7,8-tetrahydrofolate in the intracellular. 5,10-Methylenetetrahydrofolate:glycine hydroxymethyltransferase (EC 2.1.2.1), encoded by glyA [SALIVA_1260].
- H2O + glycine + 5,10-methylenetetrahydromethanopterin(3-) <-> L-serine + 5,6,7,8-tetrahydromethanopterin(3-) in the intracellular. 5,10-methylenetetrahydromethanopterin:glycine hydroxymethyltransferase (EC 2.1.2.-, 2.1.2.1), encoded by glyA [SALIVA_1260].
- L-serine + glyoxylate <-> glycine + 3-hydroxypyruvate in the intracellular. L-Serine:glyoxylate aminotransferase (EC 2.6.1.45), encoded by glyA [SALIVA_1260].
- CoA + acetyl phosphate(2-) <-> acetyl-CoA(4-) + phosphate in the intracellular. acetyl-CoA:phosphate acetyltransferase (EC 2.3.1.8), encoded by pta [SALIVA_1519].
- H(+) + CO(2) + reduced ferredoxin + acetyl-CoA(4-) <-> CoA + oxidized ferredoxin + pyruvate in the intracellular. pyruvate:ferredoxin 2-oxidoreductase (CoA-acetylating) (EC 1.2.7.-, 1.2.7.1), encoded by lpdA [SALIVA_0696] or SALIVA_RS03425 [SALIVA_0697] or SALIVA_RS03430 [SALIVA_0698] or SALIVA_RS03435 [SALIVA_0699] or SALIVA_RS05210 [SALIVA_1066] or SALIVA_RS05215 [SALIVA_1067] or SALIVA_RS05220 [SALIVA_1068] or lpdA [SALIVA_1069] or pflB [SALIVA_1726].
- H2O + pyruvate + ATP <-> 2 H(+) + AMP + phosphoenolpyruvate + phosphate in the intracellular. ATP:pyruvate,water phosphotransferase (EC 2.7.9.2), encoded by pyk [SALIVA_0892].
- H(+) + oxaloacetate + phosphate <-> CO(2) + H2O + phosphoenolpyruvate in the intracellular. phosphate:oxaloacetate carboxy-lyase (adding phosphate;phosphoenolpyruvate-forming) (EC 4.1.1.31), encoded by ppc [SALIVA_0772].
- acetyl phosphate(2-) + ADP <-> acetate + ATP in the intracellular. ATP:acetate phosphotransferase (EC 2.7.2.1, 2.7.2.15), encoded by SALIVA_RS09410 [SALIVA_1925].

Subsystem: Methane metabolism